Organism: Bos taurus
Category: Metabolic

Description
A triglyceride (TG, triacylglycerol, TAG, or triacylglyceride) is an ester derived from glycerol and three fatty acids. Triglycerides are the main constituents of body fat in humans and other animals, as well as vegetable fat. They are also present in the blood to enable the bidirectional transference of adipose fat and blood glucose from the liver, and are a major component of human skin oils (Wikipedia). De novo biosynthesis of triglycerides is also known as the phosphatidic acid pathway, and it is mainly associated with the liver and adipose tissue. All membrane-localized enzymes are coloured dark green in the image. First, dihydroxyacetone phosphate (or glycerone phosphate) from glycolysis is used by the cytosolic enzyme glycerol-3-phosphate dehydrogenase [NAD(+)] to synthesize sn-glycerol 3-phosphate. Second, the mitochondrial outer membrane enzyme glycerol-3-phosphate acyltransferase esterifies an acyl-group to the sn-1 position of sn-glycerol 3-phosphate to form 1-acyl-sn-glycerol 3-phosphate (lysophosphatidic acid or LPA). The next three steps are localized to the endoplasmic reticulum membrane. The enzyme 1-acyl-sn-glycerol-3-phosphate acyltransferase converts LPA into phosphatidic acid (1,2-diacyl-sn-glycerol 3-phosphate) by esterifying an acyl-group to the sn-2 position of the glycerol backbone. Next, magnesium-dependent phosphatidate phosphatase catalyzes the conversion of phosphatidic acid into diacylglycerol. Last, the enzyme diacylglycerol O-acyltransferase synthesizes triacylglycerol from diacylglycerol and a fatty acyl-CoA.

Proteins
Glycerol-3-phosphate dehydrogenase [NAD(+)], cytoplasmic (GPD1, Q5EA88); Dihydroxyacetone phosphate acyltransferase (GNPAT, A4IF87); Lipin 1 (LPIN1, E1BPE8); Diacylglycerol O-acyltransferase 1 (DGAT1, Q8MK44); 1-acyl-sn-glycerol-3-phosphate acyltransferase alpha (AGPAT1, Q95JH2)

Metabolites
Adrenoyl-CoA; Coenzyme A; DG(18:1(11Z)/22:2(13Z,16Z)/0:0); Dihydroxyacetone phosphate; Docosadienoyl-CoA; Glycerol 3-phosphate; Hydrogen Ion; LPA(18:1(11Z)/0:0); NAD; NADH; PA(18:1(11Z)/22:2(13Z,16Z)); Phosphate; TG(18:1(11Z)/22:2(13Z,16Z)/22:4(7Z,10Z,13Z,16Z)); Water; cis-Vaccenoyl-CoA

Steps
1. NADH + Dihydroxyacetone phosphate + Hydrogen Ion => NAD + Glycerol 3-phosphate; catalysed by Glycerol-3-phosphate dehydrogenase [NAD(+)], cytoplasmic (GPD1)
2. Glycerol 3-phosphate + cis-Vaccenoyl-CoA => Coenzyme A + LPA(18:1(11Z)/0:0); catalysed by Dihydroxyacetone phosphate acyltransferase (GNPAT)
3. Transport: LPA(18:1(11Z)/0:0) [Mitochondrial Outer Membrane] => LPA(18:1(11Z)/0:0) [Endoplasmic Reticulum Membrane]
4. Docosadienoyl-CoA + LPA(18:1(11Z)/0:0) => Coenzyme A + PA(18:1(11Z)/22:2(13Z,16Z)); catalysed by 1-acyl-sn-glycerol-3-phosphate acyltransferase alpha (AGPAT1)
5. PA(18:1(11Z)/22:2(13Z,16Z)) + Water => DG(18:1(11Z)/22:2(13Z,16Z)/0:0) + Phosphate; catalysed by Lipin 1 (LPIN1)
6. DG(18:1(11Z)/22:2(13Z,16Z)/0:0) + Adrenoyl-CoA => Coenzyme A + TG(18:1(11Z)/22:2(13Z,16Z)/22:4(7Z,10Z,13Z,16Z)); catalysed by Diacylglycerol O-acyltransferase 1 (DGAT1)

Linked pathways
Glycolysis via Dihydroxyacetone phosphate

Pathway: De Novo Triacylglycerol Biosynthesis TG(18:1(11Z)/22:2(13Z,16Z)/22:4(7Z,10Z,13Z,16Z)) (SMP0075099, PW076115)